SRR9205575.asm1 (Gibbons-Lab/2021_microbiome_course_data): Cell Envelope Biosynthesis
Organism: an organism or community that the file does not name
44 reactions and 29 genes.
The model file names no subsystems; reactions are grouped by the subsystem or pathway that their identifiers have in BiGG, VMH, KEGG or MetaCyc, so a group may be only a fragment of its pathway.

reaction | equation | compartment | EC | gene rule | PMID
3HAD80: 3-hydroxyacyl-[acyl-carrier-protein] dehydratase (n-C8:0) | (R)-3-Hydroxyoctanoyl-[acyl-carrier protein] → H2O + Trans-Oct-2-enoyl-[acyl-carrier protein] | cytosol | 2.3.1.-, 2.3.1.85, 2.3.1.86, 4.2.1.58, 4.2.1.59, 4.2.1.61 | k141_61_90 | -
EAR80x: Enoyl-[acyl-carrier-protein] reductase (NADH) (n-C8:0) | H+ + NADH + Trans-Oct-2-enoyl-[acyl-carrier protein] → NAD+ + Octanoyl-ACP (n-C8:0ACP) | cytosol | 2.3.1.- | k141_30_2 | -
FA80ACPHi: Fatty-acyl-ACP hydrolase | H2O + Octanoyl-ACP (n-C8:0ACP) → Acyl carrier protein + H+ + Octanoate (n-C8:0) | cytosol | 3.1.2.21 | - | -
AACPS2: Acyl-[acyl-carrier-protein] synthetase  (n-C14:1) | Acyl carrier protein + ATP + Tetradecenoate (n-C14:1) → AMP + Diphosphate + Cis-tetradec-7-enoyl-[acyl-carrier protein] (n-C14:1) | cytosol | 6.2.1.20 | k141_68_159 or k141_92_302 or (k141_15_88 and k141_92_302) | -
AACPS4: Acyl-[acyl-carrier-protein] synthetase  (n-C16:1) | Acyl carrier protein + ATP + Hexadecenoate (n-C16:1) → AMP + Cis-hexadec-9-enoyl-[acyl-carrier protein] (n-C16:1) + Diphosphate | cytosol | - | k141_68_159 or k141_92_302 or (k141_15_88 and k141_92_302) | -
AACPS7: Acyl-[acyl-carrier-protein] synthetase  (n-C12:0) | Acyl carrier protein + ATP + Dodecanoate (n-C12:0) → AMP + Dodecanoyl-ACP (n-C12:0ACP) + Diphosphate | cytosol | 6.2.1. | k141_68_159 or k141_92_302 or (k141_15_88 and k141_92_302) | -
AACPS9: Acyl-[acyl-carrier-protein] synthetase  (n-C8:0) | Acyl carrier protein + ATP + Octanoate (n-C8:0) → AMP + Octanoyl-ACP (n-C8:0ACP) + Diphosphate | cytosol | 6.2.1. | k141_68_159 or k141_92_302 or (k141_15_88 and k141_92_302) | -
ALAALAr: D-alanine-D-alanine ligase (reversible) | 2 D-Alanine + ATP ⇌ ADP + D-Alanyl-D-alanine + H+ + Phosphate | cytosol | 6.3.2.4 | k141_47_93 | -
UGMDDS: UDP-N-acetylmuramoyl-L-alanyl-D-glutamyl-meso-2,6-diaminopimeloyl-D-alanyl-D-alanine synthetase | D-Alanyl-D-alanine + ATP + UDP-N-acetylmuramoyl-L-alanyl-D-gamma-glutamyl-meso-2,6-diaminopimelate → ADP + H+ + Phosphate + UDP-N-acetylmuramoyl-L-alanyl-D-glutamyl-meso-2,6-diaminopimeloyl-D-alanyl-D-alanine | cytosol | 6.3.2.10 | k141_47_56 | -
PAPPT3: Phospho-N-acetylmuramoyl-pentapeptide-transferase (meso-2,6-diaminopimelate) | Undecaprenyl phosphate + UDP-N-acetylmuramoyl-L-alanyl-D-glutamyl-meso-2,6-diaminopimeloyl-D-alanyl-D-alanine → Undecaprenyl-diphospho-N-acetylmuramoyl-L-alanyl-D-glutamyl-meso-2,6-diaminopimeloyl-D-alanyl-D-alanine + UMP | cytosol | 2.7.8.13 | k141_92_410 | -
UAGPT3: UDP-N-acetylglucosamine-N-acetylmuramyl-(pentapeptide)pyrophosphoryl-undecaprenol N-acetylglucosamine transferase | UDP-N-acetyl-D-glucosamine + Undecaprenyl-diphospho-N-acetylmuramoyl-L-alanyl-D-glutamyl-meso-2,6-diaminopimeloyl-D-alanyl-D-alanine → H+ + Undecaprenyl-diphospho-N-acetylmuramoyl-(N-acetylglucosamine)-L-ala-D-glu-meso-2,6-diaminopimeloyl-D-ala-D-ala + UDP | cytosol | 2.4.1.227 | k141_92_407 | -
FACOAL100t2pp: Fatty-acid-CoA ligase (decanoate transport via vectoral Co-A coupling) | ATP [cytosol] + CoA [cytosol] + Decanoate (n-C10:0) [periplasm] + H+ [periplasm] → AMP [cytosol] + Decanoyl-CoA (n-C10:0CoA) [cytosol] + H+ [cytosol] + Diphosphate [cytosol] | several | - | k141_19_100 or k141_41_125 or k141_47_155 or k141_68_159 | -
FACOAE100: Fatty-acid-CoA thioesterase (decanoate) | Decanoyl-CoA (n-C10:0CoA) + H2O → CoA + Decanoate (n-C10:0) + H+ | cytosol | 3.1.2.2 | - | -
FACOAL120t2pp: Fatty-acid-CoA ligase (dodecanoate transport via vectoral Co-A coupling) | ATP [cytosol] + CoA [cytosol] + Dodecanoate (n-C12:0) [periplasm] + H+ [periplasm] → AMP [cytosol] + Dodecanoyl-CoA (n-C12:0CoA) [cytosol] + H+ [cytosol] + Diphosphate [cytosol] | several | - | k141_19_100 or k141_41_125 or k141_47_155 or k141_68_159 | -
FACOAE120: Fatty-acid-CoA thioesterase (dodecanoate) | Dodecanoyl-CoA (n-C12:0CoA) + H2O → CoA + Dodecanoate (n-C12:0) + H+ | cytosol | 3.1.2.2 | - | -
FACOAL140t2pp: Fatty-acid-CoA ligase (tetradecanoate transport via vectoral Co-A coupling) | ATP [cytosol] + CoA [cytosol] + H+ [periplasm] + Tetradecanoate (n-C14:0) [periplasm] → AMP [cytosol] + H+ [cytosol] + Diphosphate [cytosol] + Tetradecanoyl-CoA (n-C14:0CoA) [cytosol] | several | - | k141_19_100 or k141_41_125 or k141_47_155 or k141_68_159 | -
FACOAE140: Fatty-acid-CoA thioesterase (tetradecanoate) | H2O + Tetradecanoyl-CoA (n-C14:0CoA) → CoA + H+ + Tetradecanoate (n-C14:0) | cytosol | 3.1.2.2 | - | -
FACOAL141t2pp: Fatty-acid-CoA ligase (tetradecenoate transport via vectoral Co-A coupling) | ATP [cytosol] + CoA [cytosol] + H+ [periplasm] + Tetradecenoate (n-C14:1) [periplasm] → AMP [cytosol] + H+ [cytosol] + Diphosphate [cytosol] + Tetradecenoyl-CoA (n-C14:1CoA) [cytosol] | several | - | k141_19_100 or k141_41_125 or k141_47_155 or k141_68_159 | -
FACOAE141: Fatty-acid-CoA thioesterase (tetradecenoate) | H2O + Tetradecenoyl-CoA (n-C14:1CoA) → CoA + H+ + Tetradecenoate (n-C14:1) | cytosol | - | - | -
FACOAL160t2pp: Fatty-acid-CoA ligase (hexadecanoate transport via vectoral Co-A coupling) | ATP [cytosol] + CoA [cytosol] + H+ [periplasm] + Hexadecanoate (n-C16:0) [periplasm] → AMP [cytosol] + H+ [cytosol] + Palmitoyl-CoA (n-C16:0CoA) [cytosol] + Diphosphate [cytosol] | several | - | k141_19_100 or k141_41_125 or k141_47_155 or k141_68_159 | -
FACOAE160: Fatty-acid-CoA thioesterase (hexadecanoate) | H2O + Palmitoyl-CoA (n-C16:0CoA) → CoA + H+ + Hexadecanoate (n-C16:0) | cytosol | 3.1.2.2, 3.1.2.22 | - | -
FACOAL161t2pp: Fatty-acid-CoA ligase (hexadecenoate transport via vectoral Co-A coupling) | ATP [cytosol] + CoA [cytosol] + H+ [periplasm] + Hexadecenoate (n-C16:1) [periplasm] → AMP [cytosol] + H+ [cytosol] + Hexadecenoyl-CoA (n-C16:1CoA) [cytosol] + Diphosphate [cytosol] | several | - | k141_19_100 or k141_41_125 or k141_47_155 or k141_68_159 | -
FACOAE161: Fatty-acid-CoA thioesterase (hexadecenoate) | H2O + Hexadecenoyl-CoA (n-C16:1CoA) → CoA + H+ + Hexadecenoate (n-C16:1) | cytosol | - | - | -
FACOAL180t2pp: Fatty-acid-CoA ligase (octadecanoate transport via vectoral Co-A coupling) | ATP [cytosol] + CoA [cytosol] + H+ [periplasm] + Octadecanoate (n-C18:0) [periplasm] → AMP [cytosol] + H+ [cytosol] + Diphosphate [cytosol] + Stearoyl-CoA (n-C18:0CoA) [cytosol] | several | - | k141_19_100 or k141_41_125 or k141_47_155 or k141_68_159 | -
FACOAL181t2pp: Fatty-acid-CoA ligase (octadecenoate transport via vectoral Co-A coupling) | ATP [cytosol] + CoA [cytosol] + H+ [periplasm] + Octadecenoate (n-C18:1) [periplasm] → AMP [cytosol] + H+ [cytosol] + Octadecenoyl-CoA (n-C18:1CoA) [cytosol] + Diphosphate [cytosol] | several | - | k141_19_100 or k141_41_125 or k141_47_155 or k141_68_159 | -
FACOAE181: Fatty-acid-CoA thioesterase (octadecenoate) | H2O + Octadecenoyl-CoA (n-C18:1CoA) → CoA + H+ + Octadecenoate (n-C18:1) | cytosol | - | - | -
FACOAL60t2pp: Fatty-acid-CoA ligase (hexanoate transport via vectoral Co-A coupling) | ATP [cytosol] + CoA [cytosol] + H+ [periplasm] + Hexanoate (n-C6:0) [periplasm] → AMP [cytosol] + H+ [cytosol] + Hexanoyl-CoA (n-C6:0CoA) [cytosol] + Diphosphate [cytosol] | several | - | k141_19_100 or k141_41_125 or k141_47_155 or k141_68_159 | -
FACOAE60: Fatty-acid-CoA thioesterase (hexanoate) | H2O + Hexanoyl-CoA (n-C6:0CoA) → CoA + H+ + Hexanoate (n-C6:0) | cytosol | - | - | -
FACOAL80t2pp: Fatty-acid-CoA ligase (octanoate transport via vectoral Co-A coupling) | ATP [cytosol] + CoA [cytosol] + H+ [periplasm] + Octanoate (n-C8:0) [periplasm] → AMP [cytosol] + H+ [cytosol] + Octanoyl-CoA (n-C8:0CoA) [cytosol] + Diphosphate [cytosol] | several | - | k141_19_100 or k141_41_125 or k141_47_155 or k141_68_159 | -
G1PACT: Glucosamine-1-phosphate N-acetyltransferase | Acetyl-CoA + D-Glucosamine 1-phosphate → N-Acetyl-D-glucosamine 1-phosphate + CoA + H+ | cytosol | 2.3.1.157, 2.3.1.4 | k141_30_68 | -
UAGDP: UDP-N-acetylglucosamine diphosphorylase | N-Acetyl-D-glucosamine 1-phosphate + H+ + UTP → Diphosphate + UDP-N-acetyl-D-glucosamine | cytosol | 2.7.7.23 | k141_30_68 | -
UAGCVT: UDP-N-acetylglucosamine 1-carboxyvinyltransferase | Phosphoenolpyruvate + UDP-N-acetyl-D-glucosamine → Phosphate + UDP-N-acetyl-3-O-(1-carboxyvinyl)-D-glucosamine | cytosol | 2.5.1.7 | k141_12_21 | -
UAPGR: UDP-N-acetylenolpyruvoylglucosamine reductase | H+ + NADPH + UDP-N-acetyl-3-O-(1-carboxyvinyl)-D-glucosamine → NADP+ + UDP-N-acetylmuramate | cytosol | 1.3.1.98 | k141_43_77 | -
UAMAS: UDP-N-acetylmuramoyl-L-alanine synthetase | L-Alanine + ATP + UDP-N-acetylmuramate → ADP + H+ + Phosphate + UDP-N-acetylmuramoyl-L-alanine | cytosol | 6.3.2.8 | k141_92_406 or k141_92_409 | -
UAMAGS: UDP-N-acetylmuramoyl-L-alanyl-D-glutamate synthetase | ATP + D-Glutamate + UDP-N-acetylmuramoyl-L-alanine → ADP + H+ + Phosphate + UDP-N-acetylmuramoyl-L-alanyl-D-glutamate | cytosol | 6.3.2.9 | k141_92_409 | -
UAAGDS: UDP-N-acetylmuramoyl-L-alanyl-D-glutamyl-meso-2,6-diaminopimelate synthetase | Meso-2,6-Diaminoheptanedioate + ATP + UDP-N-acetylmuramoyl-L-alanyl-D-glutamate → ADP + H+ + Phosphate + UDP-N-acetylmuramoyl-L-alanyl-D-gamma-glutamyl-meso-2,6-diaminopimelate | cytosol | 6.3.2.13 | k141_92_411 | -
GALUi: UTP-glucose-1-phosphate uridylyltransferase (irreversible) | D-Glucose 1-phosphate + H+ + UTP → Diphosphate + UDPglucose | cytosol | 2.7.7.64, 2.7.7.9 | k141_12_3 or k141_30_68 | -
GF6PTA: Glutamine-fructose-6-phosphate transaminase | D-Fructose 6-phosphate + L-Glutamine → D-Glucosamine 6-phosphate + L-Glutamate | cytosol | 2.6.1.16 | k141_95_167 | -
PGAMT: Phosphoglucosamine mutase | D-Glucosamine 1-phosphate ⇌ D-Glucosamine 6-phosphate | cytosol | 5.4.2.10 | k141_16_100 or k141_91_5 | -
GLUR: Glutamate racemase | D-Glutamate ⇌ L-Glutamate | cytosol | 5.1.1.3 | k141_47_103 | -
MAN1PT2: Mannose-1-phosphate guanylyltransferase (GDP) | GDP + H+ + D-Mannose 1-phosphate → GDP-D-mannose + Phosphate | cytosol | 2.7.7.22 | k141_19_101 or k141_30_68 or k141_41_25 | -
MI1PP: Myo-inositol 1-phosphatase | H2O + 1D-myo-Inositol 1-phosphate → Myo-Inositol + Phosphate | cytosol | 3.1.3.25 | k141_19_67 or k141_43_51 | -
UDCPDP: Undecaprenyl-diphosphatase | H2O + Undecaprenyl diphosphate → H+ + Phosphate + Undecaprenyl phosphate | cytosol | - | k141_35_23 or k141_92_169 | -
UDCPDPex: Undecaprenyl-diphosphatase (periplasm) | H2O + Undecaprenyl diphosphate → H+ + Phosphate + Undecaprenyl phosphate | extracellular space | - | k141_92_169 | -

Genes: k141_61_90, k141_68_159, k141_92_302, k141_15_88, k141_47_93, k141_30_2, k141_19_100, k141_41_125, k141_47_155, k141_30_68, k141_12_3, k141_95_167, k141_47_103, k141_19_101, k141_41_25, k141_19_67, k141_43_51, k141_92_410, k141_16_100, k141_91_5, k141_92_411, k141_12_21, k141_92_407, k141_92_409, k141_92_406, k141_43_77, k141_35_23, k141_92_169, k141_47_56